# Cardiolipin Biosynthesis CL(15:0/18:2(9Z,11Z)/i-22:0/24:0) (SMP0222019)

Organism: Homo sapiens
Category: Metabolite Pathway / Metabolic

## Summary
Cardiolipin (CL) is an important component of the inner mitochondrial membrane where it constitutes about 20% of the total lipid composition. It is essential for the optimal function of numerous enzymes that are involved in mitochondrial energy metabolism (Wikipedia). Cardiolipin biosynthesis occurs mainly in the mitochondria, but there also exists an alternative synthesis route for CDP-diacylglycerol that takes place in the endoplasmic reticulum. This second route may supplement this pathway. All membrane-localized enzymes are coloured dark green in the image. First, dihydroxyacetone phosphate (or glycerone phosphate) from glycolysis is used by the cytosolic enzyme glycerol-3-phosphate dehydrogenase [NAD(+)] to synthesize sn-glycerol 3-phosphate. Second, the mitochondrial outer membrane enzyme glycerol-3-phosphate acyltransferase esterifies an acyl-group to the sn-1 position of sn-glycerol 3-phosphate to form 1-acyl-sn-glycerol 3-phosphate (lysophosphatidic acid or LPA). Third, the enzyme 1-acyl-sn-glycerol-3-phosphate acyltransferase converts LPA into phosphatidic acid (PA or 1,2-diacyl-sn-glycerol 3-phosphate) by esterifying an acyl-group to the sn-2 position of the glycerol backbone. PA is then transferred to the inner mitochondrial membrane to continue cardiolipin synthesis. Fourth, magnesium-dependent phosphatidate cytidylyltransferase catalyzes the conversion of PA into CDP-diacylglycerol. Fifth, CDP-diacylglycerol--glycerol-3-phosphate 3-phosphatidyltransferase synthesizes phosphatidylglycerophosphate (PGP). Sixth, phosphatidylglycerophosphatase and protein-tyrosine phosphatase dephosphorylates PGP to form phosphatidylglycerol (PG). Last, cardiolipin synthase catalyzes the synthesis of cardiolipin by transferring a phosphatidyl group from a second CDP-diacylglycerol to PG. It requires a divalent metal cation cofactor.

## Reactions among these elements
1. Dihydroxyacetone phosphate + NADH => Glycerol 3-phosphate + NAD; catalyst: Glycerol-3-phosphate dehydrogenase [NAD(+)], cytoplasmic (GPD1)
2. CDP-DG(15:0/15:0) + Glycerol 3-phosphate => PGP(15:0/15:0) + Cytidine monophosphate; catalyst: CDP-diacylglycerol--glycerol-3-phosphate 3-phosphatidyltransferase, mitochondrial

## Proteins
Glycerol-3-phosphate dehydrogenase [NAD(+)], cytoplasmic (GPD1, P21695); 1-Acyl-sn-glycerol-3-phosphate acyltransferase epsilon (AGPAT5, Q9NUQ2); Phosphatidate cytidylyltransferase 2 (CDS2, O95674); CDP-diacylglycerol--glycerol-3-phosphate 3-phosphatidyltransferase, mitochondrial (PGS1, Q32NB8); Phosphatidylglycerophosphatase and protein-tyrosine phosphatase 1 (PTPMT1, Q8WUK0); Cardiolipin synthase (CRLS1, Q9UJA2); Glycerol-3-phosphate acyltransferase

## Genes in the diagram
GPAM

## Metabolites
CDP-DG(15:0/15:0); Coenzyme A; Cytidine monophosphate; Cytidine triphosphate; Dihydroxyacetone phosphate; Glycerol 3-phosphate; Hydrogen Ion; LysoPA(15:0/0:0); NAD; NADH; Oleoyl-CoA; PA(15:0/15:0); PG(16:0/16:0); PGP(15:0/15:0); Phosphate; Pyrophosphate; Tetradecanoyl-CoA ; Water

## References
PMID 16678169, PMID 21173190, PMID 22409430, PMID 18238778, PMID 16460752, PMID 24549054, PMID 7772607, PMID 14702039, PMID 17974005